MUC-GLYCAN DEG in an organism or community that the file does not name
Subsystem of Leptolyngbya_sp.O-77 (paromita98/RECONSTRUCTION-OF-GENOME-SCALE-METABOLIC-MODEL), a genome-scale metabolic model of an organism or community that the file does not name. It holds 16 reactions and 1 gene.

- H2O + Lactose-6-phosphate → Phosphate + LACT in the cytosol. glycosyl hydrolase family 35 protein (EC 3.2.1.23), encoded by NZ_AP017367_1_1322007_1323359.
- H2O + LACT → D-Glucose + Galactose in the cytosol. Lactose galactohydrolase (EC 3.2.1.23), encoded by NZ_AP017367_1_1322007_1323359.
- H2O + LACT → Galactose + ALPHA-D-GLUCOSE in the cytosol. Lactose galactohydrolase (EC 3.2.1.23), encoded by NZ_AP017367_1_1322007_1323359.
- H2O + LACT → beta D-Galactose + ALPHA-D-GLUCOSE in the cytosol. Lactose galactohydrolase (EC 3.2.1.23), encoded by NZ_AP017367_1_1322007_1323359.
- H2O + LACT → beta-D-Glucose + beta D-Galactose in the cytosol. Lactase (EC 3.2.1.23), encoded by NZ_AP017367_1_1322007_1323359.
- H2O + LacCer → beta D-Galactose + Glucocerebroside in the cytosol. beta-D-Galactosyl-1,4-beta-D-glucosylceramide galactohydrolase (EC 3.2.1.23), encoded by NZ_AP017367_1_1322007_1323359.
- H2O + 3-Ketolactose → beta-D-Glucose + 3-Keto-beta-D-galactose in the cytosol. 3-Ketolactose galactohydrolase (EC 3.2.1.23), encoded by NZ_AP017367_1_1322007_1323359.
- H2O + GA1 → Galactose + GA2 in the cytosol. Gal-beta1->3GalNAc-beta1->4Gal-beta1->4Glc-beta1->1'Cer galactohydrolase (EC 3.2.1.23), encoded by NZ_AP017367_1_1322007_1323359.
- H2O + GM1 ⇌ Galactose + GM2 in the cytosol. glycosyl hydrolase family 35 protein (EC 3.2.1.23), encoded by NZ_AP017367_1_1322007_1323359.
- H2O + LacCer → Galactose + Glucocerebroside in the cytosol. beta-D-Galactosyl-1,4-beta-D-glucosylceramide galactohydrolase (EC 3.2.1.23), encoded by NZ_AP017367_1_1322007_1323359.
- H2O + GM1 → Galactose + GM2 in the cytosol. D-Galactosyl-N-acetyl-D-galactosaminyl-(N-acetylneuraminyl)-D- galactosyl-D-glucosylceramide galactohydrolase (EC 3.2.1.23), encoded by NZ_AP017367_1_1322007_1323359.
- H2O + LacCer → Glucocerebroside + alpha-D-Galactose in the cytosol. R06099 (EC 3.2.1.23), encoded by NZ_AP017367_1_1322007_1323359.
- H2O + GM1 → beta D-Galactose + GM2 in the cytosol. D-Galactosyl-N-acetyl-D-galactosaminyl-(N-acetylneuraminyl)-D- galactosyl-D-glucosylceramide galactohydrolase (EC 3.2.1.23), encoded by NZ_AP017367_1_1322007_1323359.
- H2O + GM1 → GM2 + alpha-D-Galactose in the cytosol. D-Galactosyl-N-acetyl-D-galactosaminyl-(N-acetylneuraminyl)-D- galactosyl-D-glucosylceramide galactohydrolase (EC 3.2.1.23), encoded by NZ_AP017367_1_1322007_1323359.
- H2O + GA1 → beta D-Galactose + GA2 in the cytosol. Gal-beta1->3GalNAc-beta1->4Gal-beta1->4Glc-beta1->1'Cer galactohydrolase (EC 3.2.1.23), encoded by NZ_AP017367_1_1322007_1323359.
- H2O + GA1 → GA2 + alpha-D-Galactose in the cytosol. Gal-beta1->3GalNAc-beta1->4Gal-beta1->4Glc-beta1->1'Cer galactohydrolase (EC 3.2.1.23), encoded by NZ_AP017367_1_1322007_1323359.